One subsystem of MGYG000309618.gff (ParkinsonLab/ChickenGIT_modeling), a genome-scale metabolic model of an organism or community that the file does not name: 16 reactions and 5 genes.

1. ATP:pyruvate 2-O-phosphotransferase, EC 2.7.1.40
   ADP + H+ + Phosphoenolpyruvate -> ATP + Pyruvate  (cytosol)
   Genes: MGYG000309618_19_3958_2576

2. GTP:pyruvate 2-O-phosphotransferase, EC 2.7.1.40
   H+ + Phosphoenolpyruvate + GDP -> Pyruvate + GTP  (cytosol)
   Genes: MGYG000309618_19_3958_2576

3. CTP:pyruvate 2-O-phosphotransferase, EC 2.7.1.40
   H+ + Phosphoenolpyruvate + CDP -> Pyruvate + CTP  (cytosol)
   Genes: MGYG000309618_19_3958_2576

4. UTP:pyruvate 2-O-phosphotransferase, EC 2.7.1.40
   H+ + Phosphoenolpyruvate + UDP -> Pyruvate + UTP  (cytosol)
   Genes: MGYG000309618_19_3958_2576

5. ITP:pyruvate 2-O-phosphotransferase, EC 2.7.1.40
   H+ + Phosphoenolpyruvate + IDP -> Pyruvate + ITP  (cytosol)
   Genes: MGYG000309618_19_3958_2576

6. D-fructose-1,6-bisphosphate D-glyceraldehyde-3-phosphate-lyase (glycerone-phosphate-forming), EC 4.1.2.13, 4.1.2.7
   D-fructose-1,6-bisphosphate <-> Glyceraldehyde3-phosphate + Glycerone-phosphate  (cytosol)
   Genes: MGYG000309618_4_69425_68541

7. D-glyceraldehyde-3-phosphate aldose-ketose-isomerase, EC 5.3.1.1
   Glyceraldehyde3-phosphate <-> Glycerone-phosphate  (cytosol)
   Genes: MGYG000309618_2_4415_2475

8. Sedoheptulose 1,7-bisphosphate D-glyceraldehyde-3-phosphate-lyase, EC 4.1.2.13, 4.1.2.7
   Sedoheptulose 1,7-bisphosphate <-> Glycerone-phosphate + D-Erythrose4-phosphate  (cytosol)
   Genes: MGYG000309618_4_69425_68541

9. D-Fructose 1-phosphate D-glyceraldehyde-3-phosphate-lyase, EC 4.1.2.13, 4.1.2.7
   D-fructose-1-phosphate <-> Glycerone-phosphate + D-Glyceraldehyde  (cytosol)
   Genes: MGYG000309618_4_69425_68541

10. beta-D-fructose-1,6-bisphosphate D-glyceraldehyde-3-phosphate-lyase (glycerone-phosphate-forming), EC 4.1.2.13, 4.1.2.7
   1,6-di-O-phosphonato-beta-D-fructofuranose <-> Glyceraldehyde3-phosphate + Glycerone-phosphate  (cytosol)
   Genes: MGYG000309618_4_69425_68541

11. D-Glyceraldehyde-3-phosphate:NAD+ oxidoreductase(phosphorylating), EC 1.2.1.12
   Phosphate + NAD + Glyceraldehyde3-phosphate <-> H+ + NADH + 1,3-Bisphospho-D-glycerate  (cytosol)
   Genes: MGYG000309618_1_127517_126558

12. ATP:3-phospho-D-glycerate 1-phosphotransferase, EC 2.7.2.3
   ATP + 3-Phosphoglycerate <-> ADP + 1,3-Bisphospho-D-glycerate  (cytosol)
   Genes: MGYG000309618_2_4415_2475

13. dATP:pyruvate 2-O-phosphotransferase, EC 2.7.1.40
   H+ + Phosphoenolpyruvate + dADP -> Pyruvate + dATP  (cytosol)
   Genes: MGYG000309618_19_3958_2576

14. 2-Phospho-D-glycerate 2,3-phosphomutase, EC 5.4.2.12
   2-Phospho-D-glycerate <-> 3-Phosphoglycerate  (cytosol)
   Genes: MGYG000309618_1_3116_1731

15. dGTP:pyruvate 2-O-phosphotransferase, EC 2.7.1.40
   H+ + Phosphoenolpyruvate + dGDP -> Pyruvate + dGTP  (cytosol)
   Genes: MGYG000309618_19_3958_2576

16. NTP:pyruvate O2-phosphotransferase, EC 2.7.1.40
   H+ + Phosphoenolpyruvate + NDP -> Pyruvate + NTP  (cytosol)
   Genes: MGYG000309618_19_3958_2576

Subsystem: glycolysis II (from fructose 6-phosphate)